A KEGG organism pathway
Organism: Candidatus Njordibacter sp. Uisw_002 (Prokaryotes > Bacteria > other Gammaproteobacteria > Njordibacter)
Genes are placed on KEGG's reference pathway by orthology. The organism may not use every step.
Only part of this genome's gene assignments is listed here. (part 7 of 7)

Further reactions:
- Trimethylamine <=> Trimethylamine N-oxide. Trimethylamine + NADPH + H+ + Oxygen <=> Trimethylamine N-oxide + NADP+ + H2O (R05623, EC 1.14.13.148). Catalysed by trimethylamine monooxygenase: ABXT42_11505.
- Molybdoenzyme molybdenum cofactor <=> Guanylyl molybdenum cofactor. Molybdoenzyme molybdenum cofactor + GTP <=> Guanylyl molybdenum cofactor + Diphosphate (R11581, EC 2.7.7.77). Catalysed by molybdenum cofactor guanylyltransferase: mobA (ABXT42_08030).
- 5-Oxoproline <=> L-Glutamate. ATP + 5-Oxoproline + 2 H2O <=> ADP + Orthophosphate + L-Glutamate (R00251, EC 3.5.2.9). Catalysed by 5-oxoprolinase (ATP-hydrolysing) subunit A: ABXT42_08705.
- Propanoate <=> Propanoyl-CoA. ATP + Propanoate + CoA <=> AMP + Diphosphate + Propanoyl-CoA (R00925, EC 6.2.1.1, 6.2.1.17). Catalysed by acetyl-CoA synthetase: acs; propionyl-CoA synthetase: ABXT42_03120.
- D-Tagatose 1,6-bisphosphate <=> D-Glyceraldehyde 3-phosphate. D-Tagatose 1,6-bisphosphate <=> Glycerone phosphate + D-Glyceraldehyde 3-phosphate (R01069, EC 4.1.2.40). Catalysed by tagatose 1,6-diphosphate aldolase GatY/KbaY: ABXT42_08180.
- myo-Inositol 4-phosphate <=> myo-Inositol. myo-Inositol 4-phosphate + H2O <=> myo-Inositol + Orthophosphate (R01186, EC 3.1.3.25). Catalysed by myo-inositol-1(or 4)-monophosphatase: ABXT42_10185.
- 4-Aminobutyraldehyde <=> 4-Aminobutanoate. 4-Aminobutyraldehyde + NADP+ + H2O <=> 4-Aminobutanoate + NADPH + H+ (R01986, EC 1.2.1.3). Catalysed by aldehyde dehydrogenase (NAD+): ABXT42_07880, ABXT42_07910, ABXT42_08280.
- 4-Aminobutyraldehyde <=> 4-Aminobutanoate. 4-Aminobutyraldehyde + NAD+ + H2O <=> 4-Aminobutanoate + NADH + H+ (R02549, EC 1.2.1.3). Catalysed by aldehyde dehydrogenase (NAD+): ABXT42_07880, ABXT42_07910, ABXT42_08280.
- 3,4-Dihydroxymandelaldehyde <=> 3,4-Dihydroxyphenylethyleneglycol. 3,4-Dihydroxyphenylethyleneglycol + NAD+ <=> 3,4-Dihydroxymandelaldehyde + NADH + H+ (R04880, EC 1.1.1.1). Catalysed by S-(hydroxymethyl)glutathione dehydrogenase / alcohol dehydrogenase: ABXT42_05815.
- Creatine <=> Sarcosine. Creatine + H2O <=> Sarcosine + Urea (R01566, EC 3.5.3.3). Catalysed by creatinase: ABXT42_05160.
- L-Glutamate 5-semialdehyde <=> L-Glutamate. L-Glutamate 5-semialdehyde + NAD+ + H2O <=> L-Glutamate + NADH + H+ (R00245, EC 1.2.1.88). Catalysed by RHH-type transcriptional regulator, proline utilization regulon repressor / proline dehydrogenase / delta 1-pyrroline-5-carboxylate dehydrogenase: putA.
- 3'-Phosphoadenylyl sulfate <=> Adenylyl sulfate. 3'-Phosphoadenylyl sulfate + H2O <=> Adenylyl sulfate + Orthophosphate (R00508, EC 3.1.3.7). Catalysed by 3'(2'), 5'-bisphosphate nucleotidase: cysQ (ABXT42_08330).
- Galactitol <=> D-Tagatose. Galactitol + NAD+ <=> D-Tagatose + NADH + H+ (R02928, EC 1.1.1.16). Catalysed by galactitol 2-dehydrogenase / sorbitol dehydrogenase: ABXT42_07535.
- D-Galactose <=> D-Galactono-1,4-lactone. D-Galactose + NAD+ <=> D-Galactono-1,4-lactone + NADH + H+ (R01094, EC 1.1.1.48). Catalysed by galactose dehydrogenase: ABXT42_04285.
- D-Galactose <=> D-Galactono-1,4-lactone. D-Galactose + NADP+ <=> D-Galactono-1,4-lactone + NADPH + H+ (R01097, EC 1.1.1.120, 1.1.1.48). Catalysed by galactose dehydrogenase: ABXT42_04285.
- Raffinose <=> Sucrose. Raffinose + H2O <=> D-Galactose + Sucrose (R01103, EC 3.2.1.22). Catalysed by alpha-galactosidase: ABXT42_04275.
- Melibiose <=> D-Glucose. Melibiose + H2O <=> D-Galactose + D-Glucose (R01101, EC 3.2.1.22). Catalysed by alpha-galactosidase: ABXT42_04275.
- D-Gal alpha 1->6D-Gal alpha 1->6D-Glucose <=> D-Galactose. D-Gal alpha 1->6D-Gal alpha 1->6D-Glucose + H2O <=> D-Galactose + Melibiose (R05549, EC 3.2.1.22). Catalysed by alpha-galactosidase: ABXT42_04275.
- Raffinose <=> Stachyose. Stachyose + H2O <=> Raffinose + D-Galactose (R03634, EC 3.2.1.22). Catalysed by alpha-galactosidase: ABXT42_04275.
- sn-Glycerol 3-phosphate <=> Glycerone phosphate. sn-Glycerol 3-phosphate + NAD+ <=> Glycerone phosphate + NADH + H+ (R00842, EC 1.1.1.94). Catalysed by glycerol-3-phosphate dehydrogenase (NAD(P)+): ABXT42_04595.
- sn-Glycerol 3-phosphate <=> Glycerone phosphate. sn-Glycerol 3-phosphate + NADP+ <=> Glycerone phosphate + NADPH + H+ (R00844, EC 1.1.1.94). Catalysed by glycerol-3-phosphate dehydrogenase (NAD(P)+): ABXT42_04595.
- sn-Glycerol 3-phosphate <=> Glycerol. ATP + Glycerol <=> ADP + sn-Glycerol 3-phosphate (R00847, EC 2.7.1.30). Catalysed by glycerol kinase: glpK (ABXT42_00560).
- sn-Glycerol 3-phosphate <=> Glycerone phosphate. sn-Glycerol 3-phosphate + FAD <=> Glycerone phosphate + FADH2 (R00848, EC 1.1.5.3). Catalysed by glycerol-3-phosphate dehydrogenase: glpD (ABXT42_04250).
- 1,2-Diacyl-sn-glycerol <=> Phosphatidate. ATP + 1,2-Diacyl-sn-glycerol <=> ADP + Phosphatidate (R02240, EC 2.7.1.107). Catalysed by diacylglycerol kinase (ATP): ABXT42_01925, ABXT42_10430.
- Lactosylceramide <=> Globotriaosylceramide. H2O + Globotriaosylceramide <=> D-Galactose + Lactosylceramide (R05961, EC 3.2.1.22). Catalysed by alpha-galactosidase: ABXT42_04275.
- CDP-diacylglycerol <=> Phosphatidylglycerophosphate. CDP-diacylglycerol + sn-Glycerol 3-phosphate <=> CMP + Phosphatidylglycerophosphate (R01801, EC 2.7.8.5). Catalysed by CDP-diacylglycerol---glycerol-3-phosphate 3-phosphatidyltransferase: pgsA (ABXT42_06070).
- Phosphatidylglycerophosphate <=> Phosphatidylglycerol. Phosphatidylglycerophosphate + H2O <=> Phosphatidylglycerol + Orthophosphate (R02029, EC 3.1.3.27). Catalysed by phosphatidylglycerophosphatase A: ABXT42_11380.
- D-Glucose 6-phosphate <=> D-Glucose. ATP + D-Glucose <=> ADP + D-Glucose 6-phosphate (R00299, EC 2.7.1.2). Catalysed by glucokinase: glk.
- D-Glucose 6-phosphate <=> D-Fructose 6-phosphate (R00771, EC 5.3.1.9). Catalysed by glucose-6-phosphate isomerase: pgi.
- D-Ornithine <=> 5-Amino-2-oxopentanoic acid. D-Ornithine + 2-Oxo acid <=> 5-Amino-2-oxopentanoic acid + D-Amino acid (R02459, EC 2.6.1.21). Catalysed by D-alanine transaminase: ABXT42_08730.
- Cys-Gly <=> Glycine + L-Cysteine. Cys-Gly + H2O <=> L-Cysteine + Glycine (R00899, EC 3.4.11.1, 3.4.11.2). Catalysed by leucyl aminopeptidase: ABXT42_01645; aminopeptidase N: pepN (ABXT42_06895).
- Glutathione <=> R-S-Glutathione. RX + Glutathione <=> Halide + R-S-Glutathione (R03522, EC 2.5.1.18). Catalysed by glutathione S-transferase: ABXT42_00505, ABXT42_02825, ABXT42_06945.
- R-S-Cysteinylglycine <=> S-Substituted L-cysteine. R-S-Cysteinylglycine + H2O <=> S-Substituted L-cysteine + Glycine (R04951, EC 3.4.11.1, 3.4.11.2). Catalysed by leucyl aminopeptidase: ABXT42_01645; aminopeptidase N: pepN.
- Glutathione disulfide <=> Glutathione. 2 Glutathione + NADP+ <=> Glutathione disulfide + NADPH + H+ (R00115, EC 1.8.1.7). Catalysed by glutathione reductase (NADPH): gorA (ABXT42_05860).
- Glutathione <=> 5-Oxoproline + Cys-Gly. Glutathione <=> Cys-Gly + 5-Oxoproline (R11861, EC 4.3.2.7). Catalysed by glutathione-specific gamma-glutamylcyclotransferase: ABXT42_05030.
- Glutathione disulfide <=> Glutathione. Hydrogen peroxide + 2 Glutathione <=> Glutathione disulfide + 2 H2O (R00274, EC 1.11.1.9). Catalysed by glutathione peroxidase: ABXT42_02240.
- (R)-2,3-Dihydroxypropane-1-sulfonate <=> (2R)-3-Sulfolactate. (R)-2,3-Dihydroxypropane-1-sulfonate + 2 NAD+ + H2O <=> (2R)-3-Sulfolactate + 2 NADH + 2 H+ (R09545, EC 1.1.1.308). Catalysed by sulfopropanediol 3-dehydrogenase: hisD (ABXT42_07745).
- Peptide <=> L-Proline. Peptide + H2O <=> L-Proline + Peptide (R00135, EC 3.4.11.5). Catalysed by proline iminopeptidase: pip (ABXT42_11135).
- 4-Hydroxy-2-oxoglutarate <=> Glyoxylate. 4-Hydroxy-2-oxoglutarate <=> Pyruvate + Glyoxylate (R00470, EC 4.1.3.42). Catalysed by 2-dehydro-3-deoxyphosphogluconate aldolase / (4S)-4-hydroxy-2-oxoglutarate aldolase: ABXT42_09650.
- L-Asparagine <=> L-Aspartate. L-Asparagine + H2O <=> L-Aspartate + Ammonia (R00485, EC 3.5.1.1). Catalysed by L-asparaginase: ABXT42_00270.
- L-Asparagine <=> L-Aspartate. ATP + L-Aspartate + L-Glutamine + H2O <=> AMP + Diphosphate + L-Asparagine + L-Glutamate (R00578, EC 6.3.5.4). Catalysed by asparagine synthase (glutamine-hydrolysing): asnB (ABXT42_08505).
- ITP <=> IMP. ITP + H2O <=> IMP + Diphosphate (R00720, EC 3.6.1.66). Catalysed by XTP/dITP diphosphohydrolase: rdgB; nucleoside triphosphate diphosphatase: mazG.
- ITP <=> IDP. ATP + IDP <=> ADP + ITP (R00722, EC 2.7.4.6). Catalysed by nucleoside-diphosphate kinase: ndk.
- Ethanol <=> Acetaldehyde. Ethanol + NAD+ <=> Acetaldehyde + NADH + H+ (R00754, EC 1.1.1.1). Catalysed by S-(hydroxymethyl)glutathione dehydrogenase / alcohol dehydrogenase: ABXT42_05815.
- Mannitol <=> D-Fructose. Mannitol + NAD+ <=> D-Fructose + NADH + H+ (R00868, EC 1.1.1.11). Catalysed by D-arabinitol 4-dehydrogenase: ABXT42_07530.
- D-Sorbitol <=> D-Fructose. D-Sorbitol + NAD+ <=> D-Fructose + NADH + H+ (R00875, EC 1.1.1.-). Catalysed by galactitol 2-dehydrogenase / sorbitol dehydrogenase: ABXT42_07535.
- ADP-ribose <=> D-Ribose 5-phosphate. ADP-ribose + H2O <=> AMP + D-Ribose 5-phosphate (R01054, EC 3.6.1.13, 3.6.1.-). Catalysed by ADP-ribose diphosphatase: ABXT42_10400.
- O-Acetyl-L-homoserine <=> L-Homocysteine. O-Acetyl-L-homoserine + Hydrogen sulfide <=> L-Homocysteine + Acetate (R01287, EC 2.5.1.49). Catalysed by O-acetylhomoserine (thiol)-lyase: ABXT42_02660.
- D-Xylose <=> D-Xylonolactone. D-Xylose + NAD+ <=> D-Xylonolactone + NADH + H+ (R01429, EC 1.1.1.175). Catalysed by D-xylose 1-dehydrogenase: ABXT42_07605.
- Cob(I)alamin <=> Cobamide coenzyme. ATP + Cob(I)alamin <=> Triphosphate + Cobamide coenzyme (R01492, EC 2.5.1.17). Catalysed by cob(I)alamin adenosyltransferase: cobO.
- Deoxycytidine <=> dCMP. dCMP + H2O <=> Deoxycytidine + Orthophosphate (R01664, EC 3.1.3.5). Catalysed by 5'/3'-nucleotidase: surE.
- Pyridoxal <=> Pyridoxamine. Pyridoxamine + H2O + Oxygen <=> Pyridoxal + Ammonia + Hydrogen peroxide (R01710, EC 1.4.3.5). Catalysed by pyridoxamine 5'-phosphate oxidase: pdxH.
- Pyridoxal <=> Pyridoxine. Pyridoxine + Oxygen <=> Pyridoxal + Hydrogen peroxide (R01711, EC 1.4.3.5). Catalysed by pyridoxamine 5'-phosphate oxidase: pdxH.
- (R)-S-Lactoylglutathione <=> (R)-Lactate. (R)-S-Lactoylglutathione + H2O <=> Glutathione + (R)-Lactate (R01736, EC 3.1.2.6). Catalysed by hydroxyacylglutathione hydrolase: ABXT42_02140, gloB (ABXT42_05760).
- O-Acetyl-L-homoserine <=> L-Homoserine. Acetyl-CoA + L-Homoserine <=> CoA + O-Acetyl-L-homoserine (R01776, EC 2.3.1.31). Catalysed by homoserine O-succinyltransferase/O-acetyltransferase: metA.
- O-Acetyl-L-homoserine <=> L-Homocysteine. O-Acetyl-L-homoserine + Thiosulfate + Thioredoxin + H+ <=> L-Homocysteine + Sulfite + Thioredoxin disulfide + Acetate (R02026). Catalysed by cystathionine gamma-synthase: ABXT42_09405; O-acetylhomoserine (thiol)-lyase: ABXT42_02660.
- Imidazole-4-acetaldehyde <=> Imidazole-4-acetate. Imidazole-4-acetaldehyde + NAD+ + H2O <=> Imidazole-4-acetate + NADH + H+ (R04065, EC 1.2.1.3). Catalysed by aldehyde dehydrogenase (NAD+): ABXT42_07880, ABXT42_07910, ABXT42_08280.
- Nicotinamide-beta-riboside <=> Nicotinamide. Nicotinamide-beta-riboside + Orthophosphate <=> Nicotinamide + alpha-D-Ribose 1-phosphate (R02294, EC 2.4.2.1). Catalysed by purine-nucleoside phosphorylase: ABXT42_07850.
- Nicotinamide-beta-riboside <=> Nicotinamide D-ribonucleotide. Nicotinamide D-ribonucleotide + H2O <=> Nicotinamide-beta-riboside + Orthophosphate (R02323, EC 3.1.3.5). Catalysed by 5'/3'-nucleotidase: surE.
- Nicotinamide D-ribonucleotide <=> NAD+. NAD+ + H2O <=> AMP + Nicotinamide D-ribonucleotide (R00103, EC 3.6.1.22, 3.6.1.9). Catalysed by NAD+ diphosphatase: nudC; nucleoside triphosphate diphosphatase: mazG.
- Nicotinamide D-ribonucleotide <=> NAD+. ATP + Nicotinamide D-ribonucleotide <=> Diphosphate + NAD+ (R00137, EC 2.7.7.18). Catalysed by nicotinate-nucleotide adenylyltransferase: nadD.
- Nicotinamide D-ribonucleotide <=> Nicotinate D-ribonucleotide. Nicotinamide D-ribonucleotide + H2O <=> Nicotinate D-ribonucleotide + Ammonia (R02322, EC 3.5.1.42). Catalysed by nicotinamide-nucleotide amidase: ABXT42_01860.
- Deoxycytidine <=> Deoxyuridine. Deoxycytidine + H2O <=> Deoxyuridine + Ammonia (R02485, EC 3.5.4.5). Catalysed by cytidine deaminase: cdd.
- Deoxyuridine <=> dUMP. ATP + Deoxyuridine <=> ADP + dUMP (R02099, EC 2.7.1.21). Catalysed by thymidine kinase: ABXT42_03830.
- Deoxyuridine <=> dUMP. dUMP + H2O <=> Deoxyuridine + Orthophosphate (R02102, EC 3.1.3.5). Catalysed by 5'/3'-nucleotidase: surE.
- Deoxyuridine <=> Uracil. Deoxyuridine + Orthophosphate <=> Uracil + 2-Deoxy-D-ribose 1-phosphate (R02484, EC 2.4.2.4, 2.4.2.1). Catalysed by thymidine phosphorylase: deoA; purine-nucleoside phosphorylase: ABXT42_07850.
- (R)-Lactaldehyde <=> Methylglyoxal. (R)-Lactaldehyde + NAD+ <=> Methylglyoxal + NADH + H+ (R02527, EC 1.1.1.79). Catalysed by glyoxylate/hydroxypyruvate reductase: ABXT42_06685.
- (R)-S-Lactoylglutathione <=> Methylglyoxal. (R)-S-Lactoylglutathione <=> Glutathione + Methylglyoxal (R02530, EC 4.4.1.5). Catalysed by lactoylglutathione lyase: ABXT42_10615.
- beta-D-Fructose 6-phosphate <=> alpha-D-Glucose 6-phosphate. alpha-D-Glucose 6-phosphate <=> beta-D-Fructose 6-phosphate (R02740, EC 5.3.1.9). Catalysed by glucose-6-phosphate isomerase: pgi.
- 2-Deoxy-D-ribose 1-phosphate <=> 2-Deoxy-D-ribose 5-phosphate (R02749, EC 5.4.2.7). Catalysed by phosphopentomutase: ABXT42_07840.
- 2-Deoxy-D-ribose 5-phosphate <=> D-Glyceraldehyde 3-phosphate. 2-Deoxy-D-ribose 5-phosphate <=> D-Glyceraldehyde 3-phosphate + Acetaldehyde (R01066, EC 4.1.2.4). Catalysed by deoxyribose-phosphate aldolase: deoC (ABXT42_07885).
- 3-Oxoacyl-[acyl-carrier protein] <=> (3R)-3-Hydroxyacyl-[acyl-carrier protein]. (3R)-3-Hydroxyacyl-[acyl-carrier protein] + NADP+ <=> 3-Oxoacyl-[acyl-carrier protein] + NADPH + H+ (R02767, EC 1.1.1.100). Catalysed by 3-oxoacyl-[acyl-carrier protein] reductase: ABXT42_05600, fabG.
- (3R)-3-Hydroxyacyl-[acyl-carrier protein] <=> trans-2,3-Dehydroacyl-[acyl-carrier protein]. (3R)-3-Hydroxyacyl-[acyl-carrier protein] <=> trans-2,3-Dehydroacyl-[acyl-carrier protein] + H2O (R10208, EC 4.2.1.59). Catalysed by 3-hydroxyacyl-[acyl-carrier protein] dehydratase / trans-2-decenoyl-[acyl-carrier protein] isomerase: fabA; 3-hydroxyacyl-[acyl-carrier-protein] dehydratase: fabZ.
- UDP-N-acetylmuramoyl-L-alanine <=> UDP-N-acetylmuramoyl-L-alanyl-D-glutamate. ATP + UDP-N-acetylmuramoyl-L-alanine + D-Glutamate <=> ADP + Orthophosphate + UDP-N-acetylmuramoyl-L-alanyl-D-glutamate (R02783, EC 6.3.2.9). Catalysed by UDP-N-acetylmuramoylalanine--D-glutamate ligase: murD (ABXT42_03405).
- UDP-N-acetylmuramoyl-L-alanyl-gamma-D-glutamyl-L-lysine <=> UDPMurNAc(oyl-L-Ala-D-gamma-Glu-L-Lys-D-Ala-D-Ala). ATP + UDP-N-acetylmuramoyl-L-alanyl-gamma-D-glutamyl-L-lysine + D-Alanyl-D-alanine <=> ADP + Orthophosphate + UDPMurNAc(oyl-L-Ala-D-gamma-Glu-L-Lys-D-Ala-D-Ala) (R04573, EC 6.3.2.10). Catalysed by UDP-N-acetylmuramoyl-tripeptide--D-alanyl-D-alanine ligase: murF.
- UDPMurNAc(oyl-L-Ala-D-gamma-Glu-L-Lys-D-Ala-D-Ala) <=> MurAc(oyl-L-Ala-D-gamma-Glu-L-Lys-D-Ala-D-Ala)-diphospho-undecaprenol. UDPMurNAc(oyl-L-Ala-D-gamma-Glu-L-Lys-D-Ala-D-Ala) + di-trans,poly-cis-Undecaprenyl phosphate <=> UMP + MurAc(oyl-L-Ala-D-gamma-Glu-L-Lys-D-Ala-D-Ala)-diphospho-undecaprenol (R05629, EC 2.7.8.13). Catalysed by phospho-N-acetylmuramoyl-pentapeptide-transferase: mraY.
- MurAc(oyl-L-Ala-D-gamma-Glu-L-Lys-D-Ala-D-Ala)-diphospho-undecaprenol <=> Undecaprenyl-diphospho-N-acetylmuramoyl-(N-acetylglucosamine)-L-alanyl-gamma-D-glutamyl-L-lysyl-D-alanyl-D-alanine. MurAc(oyl-L-Ala-D-gamma-Glu-L-Lys-D-Ala-D-Ala)-diphospho-undecaprenol + UDP-N-acetyl-alpha-D-glucosamine <=> Undecaprenyl-diphospho-N-acetylmuramoyl-(N-acetylglucosamine)-L-alanyl-gamma-D-glutamyl-L-lysyl-D-alanyl-D-alanine + UDP (R05662, EC 2.4.1.227). Catalysed by UDP-N-acetylglucosamine--N-acetylmuramyl-(pentapeptide) pyrophosphoryl-undecaprenol N-acetylglucosamine transferase: murG.
- XTP <=> Xanthosine 5'-phosphate. XTP + H2O <=> Xanthosine 5'-phosphate + Diphosphate (R02720, EC 3.6.1.66). Catalysed by XTP/dITP diphosphohydrolase: rdgB.
- Pantetheine <=> Pantetheine 4'-phosphate. ATP + Pantetheine <=> ADP + Pantetheine 4'-phosphate (R02971, EC 2.7.1.33). Catalysed by type III pantothenate kinase: ABXT42_10090.
- UDP-N-acetylmuramoyl-L-alanine <=> UDP-N-acetylmuramate. ATP + UDP-N-acetylmuramate + L-Alanine <=> ADP + Orthophosphate + UDP-N-acetylmuramoyl-L-alanine (R03193, EC 6.3.2.8). Catalysed by UDP-N-acetylmuramate--alanine ligase: murC (ABXT42_03420).
- O-Acetyl-L-homoserine <=> L-Cystathionine. O-Acetyl-L-homoserine + L-Cysteine <=> L-Cystathionine + Acetate (R03217, EC 2.5.1.48). Catalysed by cystathionine gamma-synthase: ABXT42_09405.
- 4-Trimethylammoniobutanal <=> 4-Trimethylammoniobutanoate. 4-Trimethylammoniobutanal + NAD+ + H2O <=> 4-Trimethylammoniobutanoate + NADH + H+ (R03283, EC 1.2.1.3). Catalysed by aldehyde dehydrogenase (NAD+): ABXT42_07880, ABXT42_07910, ABXT42_08280.
- Pseudouridine <=> Pseudouridine 5'-phosphate. ATP + Pseudouridine <=> ADP + Pseudouridine 5'-phosphate (R03315, EC 2.7.1.83). Catalysed by pseudouridine kinase: ABXT42_08310.
- 2-Carboxy-2,5-dihydro-5-oxofuran-2-acetate <=> 2-Oxo-2,3-dihydrofuran-5-acetate. 2-Carboxy-2,5-dihydro-5-oxofuran-2-acetate <=> 2-Oxo-2,3-dihydrofuran-5-acetate + CO2 (R03470, EC 4.1.1.44). Catalysed by 4-carboxymuconolactone decarboxylase: pcaC (ABXT42_04110).
- 3'-AMP <=> Adenosine. 3'-AMP + H2O <=> Adenosine + Orthophosphate (R01562, EC 3.1.3.6). Catalysed by 5'/3'-nucleotidase: surE.
- 3'-UMP <=> Uridine. 3'-UMP + H2O <=> Uridine + Orthophosphate (R01877, EC 3.1.3.6). Catalysed by 5'/3'-nucleotidase: surE.
- Carbamate <=> Carbamoyl phosphate. ATP + Carbamate <=> ADP + Carbamoyl phosphate (R01395, EC 6.3.5.5). Catalysed by carbamoyl-phosphate synthase large subunit: ABXT42_08425, carB; carbamoyl-phosphate synthase small subunit: carA.
- Hydrogen selenide <=> Selenophosphoric acid. ATP + Hydrogen selenide + H2O <=> AMP + Selenophosphoric acid + Orthophosphate (R03595, EC 2.7.9.3). Catalysed by selenide, water dikinase: selD (ABXT42_05805).
- Glutaminyl-tRNA <=> L-Glutamine. ATP + L-Glutamine + tRNA(Gln) <=> AMP + Diphosphate + Glutaminyl-tRNA (R03652, EC 6.1.1.18). Catalysed by glutaminyl-tRNA synthetase: ABXT42_06315.
- Glutaminyl-tRNA <=> L-Glutamyl-tRNA(Gln). Glutaminyl-tRNA + L-Glutamate + Orthophosphate + ADP <=> L-Glutamyl-tRNA(Gln) + L-Glutamine + ATP + H2O (R03905, EC 6.3.5.7). Catalysed by aspartyl-tRNA(Asn)/glutamyl-tRNA(Gln) amidotransferase subunit A: gatA (ABXT42_02615), ABXT42_09245; aspartyl-tRNA(Asn)/glutamyl-tRNA(Gln) amidotransferase subunit B: gatB (ABXT42_02610); aspartyl-tRNA(Asn)/glutamyl-tRNA(Gln) amidotransferase subunit C: gatC (ABXT42_02620).
- 3'-CMP <=> Cytidine. 3'-CMP + H2O <=> Cytidine + Orthophosphate (R02370, EC 3.1.3.6). Catalysed by 5'/3'-nucleotidase: surE.
- 3-Hydroxyisovaleryl-CoA <=> 3-Methylcrotonyl-CoA. 3-Hydroxyisovaleryl-CoA <=> 3-Methylcrotonyl-CoA + H2O (R04137, EC 4.2.1.17). Catalysed by 3-hydroxyacyl-CoA dehydrogenase / enoyl-CoA hydratase / 3-hydroxybutyryl-CoA epimerase / enoyl-CoA isomerase: fadB.
- alpha-D-Galactosyl-(1->4)-beta-D-galactosyl-(1->4)-beta-D-glucosyl-(1<->1)-ceramide <=> Lactosylceramide. alpha-D-Galactosyl-(1->4)-beta-D-galactosyl-(1->4)-beta-D-glucosyl-(1<->1)-ceramide + H2O <=> D-Galactose + Lactosylceramide (R03618, EC 3.2.1.22). Catalysed by alpha-galactosidase: ABXT42_04275.
- (2S,3S)-3-Hydroxy-2-methylbutanoyl-CoA <=> 2-Methylacetoacetyl-CoA. (2S,3S)-3-Hydroxy-2-methylbutanoyl-CoA + NAD+ <=> 2-Methylacetoacetyl-CoA + NADH + H+ (R04203, EC 1.1.1.35). Catalysed by 3-hydroxyacyl-CoA dehydrogenase / enoyl-CoA hydratase / 3-hydroxybutyryl-CoA epimerase / enoyl-CoA isomerase: fadB.
- (2S,3S)-3-Hydroxy-2-methylbutanoyl-CoA <=> 2-Methylbut-2-enoyl-CoA. (2S,3S)-3-Hydroxy-2-methylbutanoyl-CoA <=> 2-Methylbut-2-enoyl-CoA + H2O (R04204, EC 4.2.1.17). Catalysed by 3-hydroxyacyl-CoA dehydrogenase / enoyl-CoA hydratase / 3-hydroxybutyryl-CoA epimerase / enoyl-CoA isomerase: fadB.
- 2-Methylbut-2-enoyl-CoA <=> (S)-2-Methylbutanoyl-CoA. (S)-2-Methylbutanoyl-CoA + Acceptor <=> 2-Methylbut-2-enoyl-CoA + Reduced acceptor (R03172, EC 1.3.8.7). Catalysed by acyl-CoA dehydrogenase: ABXT42_07765.
- trans-3-Hydroxy-L-proline <=> 1-Pyrroline-2-carboxylate. trans-3-Hydroxy-L-proline <=> 1-Pyrroline-2-carboxylate + H2O (R04374, EC 4.2.1.77). Catalysed by trans-L-3-hydroxyproline dehydratase: ABXT42_02910.
- 5-Hydroxyindoleacetaldehyde <=> 5-Hydroxyindoleacetate. 5-Hydroxyindoleacetaldehyde + NAD+ + H2O <=> 5-Hydroxyindoleacetate + H+ + NADH (R04903, EC 1.2.1.3). Catalysed by aldehyde dehydrogenase (NAD+): ABXT42_07880, ABXT42_07910, ABXT42_08280.
- L-Selenocysteine <=> L-Selenocystathionine. O-Phosphorylhomoserine + L-Selenocysteine <=> L-Selenocystathionine + Orthophosphate (R04944, EC 2.5.1.48). Catalysed by cystathionine gamma-synthase: ABXT42_09405.
- L-Selenocystathionine <=> Selenohomocysteine. L-Selenocystathionine + H2O <=> Selenohomocysteine + Ammonia + Pyruvate (R04941, EC 4.4.1.13). Catalysed by cysteine-S-conjugate beta-lyase: ABXT42_01535.
- Selenohomocysteine <=> L-Selenomethionine. Selenohomocysteine + 5-Methyltetrahydropteroyltri-L-glutamate <=> L-Selenomethionine + Tetrahydropteroyltri-L-glutamate (R09365, EC 2.1.1.13). Catalysed by 5-methyltetrahydrofolate--homocysteine methyltransferase: ABXT42_06530, bmt.
- L-Selenocysteine <=> L-Selenocystathionine. O-Succinyl-L-homoserine + L-Selenocysteine <=> L-Selenocystathionine + Succinate (R04946, EC 2.5.1.48). Catalysed by cystathionine gamma-synthase: ABXT42_09405.
- Guanosine 3'-phosphate <=> Guanosine. Guanosine 3'-phosphate + H2O <=> Guanosine + Orthophosphate (R02148, EC 3.1.3.6). Catalysed by 5'/3'-nucleotidase: surE.
- trans-3-Chloroacrylic acid <=> trans-3-Chloroallyl aldehyde. trans-3-Chloroallyl aldehyde + H2O <=> trans-3-Chloroacrylic acid + 2 H+ (R05237, EC 1.2.1.3). Catalysed by aldehyde dehydrogenase (NAD+): ABXT42_07880, ABXT42_07910, ABXT42_08280.
- trans-3-Chloroallyl aldehyde <=> trans-3-Chloro-2-propene-1-ol. trans-3-Chloro-2-propene-1-ol + NAD+ <=> trans-3-Chloroallyl aldehyde + NADH + H+ (R05233, EC 1.1.1.1). Catalysed by S-(hydroxymethyl)glutathione dehydrogenase / alcohol dehydrogenase: ABXT42_05815.
- cis-3-Chloroacrylic acid <=> cis-3-Chloroallyl aldehyde. cis-3-Chloroallyl aldehyde + H2O <=> cis-3-Chloroacrylic acid + 2 H+ (R05238, EC 1.2.1.3). Catalysed by aldehyde dehydrogenase (NAD+): ABXT42_07880, ABXT42_07910, ABXT42_08280.
- cis-3-Chloroallyl aldehyde <=> cis-3-Chloro-2-propene-1-ol. cis-3-Chloro-2-propene-1-ol + NAD+ <=> cis-3-Chloroallyl aldehyde + NADH + H+ (R05234, EC 1.1.1.1). Catalysed by S-(hydroxymethyl)glutathione dehydrogenase / alcohol dehydrogenase: ABXT42_05815.
- Chloroacetic acid <=> Chloroacetaldehyde. Chloroacetaldehyde + NAD+ + H2O <=> Chloroacetic acid + NADH + H+ (R05286, EC 1.2.1.3). Catalysed by aldehyde dehydrogenase (NAD+): ABXT42_07880, ABXT42_07910, ABXT42_08280.
- Chloroacetic acid <=> Glycolate. Chloroacetic acid + H2O <=> Glycolate + Hydrochloric acid (R05287, EC 3.8.1.2). Catalysed by 2-haloacid dehalogenase: ABXT42_11285.
- D-Arabitol <=> D-Xylulose. D-Arabitol + NAD+ <=> D-Xylulose + NADH + H+ (R05604, EC 1.1.1.11). Catalysed by D-arabinitol 4-dehydrogenase: ABXT42_07530.
- L-Allothreonine <=> Glycine. L-Allothreonine <=> Glycine + Acetaldehyde (R06171, EC 4.1.2.48, 4.1.2.49). Catalysed by threonine aldolase: ABXT42_09290; L-allo-threonine aldolase: ltaE (ABXT42_02265).
- FADH2 <=> FAD. FADH2 + NAD+ <=> FAD + NADH + H+ (R09748, EC 1.5.1.36). Catalysed by 4-hydroxyphenylacetate 3-hydroxylase, reductase component: ABXT42_07155.
- Reduced riboflavin <=> Riboflavin. Reduced riboflavin + NAD+ <=> Riboflavin + NADH + H+ (R09750, EC 1.5.1.36). Catalysed by 4-hydroxyphenylacetate 3-hydroxylase, reductase component: ABXT42_07155.
- 1D-chiro-Inositol <=> 1-Keto-D-chiro-inositol. 1D-chiro-Inositol + NAD+ <=> 1-Keto-D-chiro-inositol + NADH + H+ (R09951, EC 1.1.1.369). Catalysed by myo-inositol 2-dehydrogenase / D-chiro-inositol 1-dehydrogenase: iolG.
- (S)-2-Aminobutanoate <=> 2-Oxobutanoate. (S)-2-Aminobutanoate + 2-Oxoglutarate <=> 2-Oxobutanoate + L-Glutamate (R10991, EC 2.6.1.42). Catalysed by branched-chain amino acid aminotransferase: ABXT42_11275.
- (S)-2-Aminobutanoate <=> gamma-L-Glutamyl-L-2-aminobutyrate. ATP + L-Glutamate + (S)-2-Aminobutanoate <=> ADP + Orthophosphate + gamma-L-Glutamyl-L-2-aminobutyrate (R10993, EC 6.3.2.2). Catalysed by glutamate---cysteine ligase: gshA.
- gamma-L-Glutamyl-L-2-aminobutyrate <=> Ophthalmate. ATP + gamma-L-Glutamyl-L-2-aminobutyrate + Glycine <=> ADP + Orthophosphate + Ophthalmate (R10994, EC 6.3.2.3). Catalysed by glutathione synthase: gshB.
- H. pylori KDO2-lipid IVA <=> Stearoyl-KDO2-lipid IVA. Octadecanoyl-[acyl-carrier protein] + H. pylori KDO2-lipid IVA <=> Stearoyl-KDO2-lipid IVA + Acyl-carrier protein (R12193, EC 2.3.1.-). Catalysed by Kdo2-lipid IVA lauroyltransferase/acyltransferase: ABXT42_00035, lpxL.
- Acyl-[acyl-carrier protein] <=> Acyl phosphate. Acyl-[acyl-carrier protein] + Orthophosphate <=> Acyl phosphate + Acyl-carrier protein (R12240, EC 2.3.1.274). Catalysed by phosphate acyltransferase: plsX (ABXT42_05635).
- D-Cysteate <=> Pyruvate. D-Cysteate + H2O <=> Pyruvate + HSO3- + Ammonia (R13759). Catalysed by L-cysteate sulfo-lyase: ABXT42_04375.
- Acyl-[acyl-carrier protein] + Malonyl-[acyl-carrier protein] <=> 3-Oxoacyl-[acyl-carrier protein] + CO2 + Acyl-carrier protein (R02768, EC 2.3.1.179, 2.3.1.41). Catalysed by 3-oxoacyl-[acyl-carrier-protein] synthase I: fabB; 3-oxoacyl-[acyl-carrier-protein] synthase II: fabF.

Other genes on the map:
- petA (ABXT42_03300): (GenBank) ubiquinol-cytochrome c reductase iron-sulfur subunit [K00411; EC 7.1.1.8]
- atpB (ABXT42_11665): F-type H+-transporting ATPase subunit a [K02108]
- atpE (ABXT42_11660): F-type H+-transporting ATPase subunit c [K02110]
- atpA (ABXT42_11645): (GenBank) F0F1 ATP synthase subunit alpha [K02111; EC 7.1.2.2, 7.2.2.1]
- atpD (ABXT42_11635): (GenBank) F0F1 ATP synthase subunit beta [K02112; EC 7.1.2.2, 7.2.2.1]
- ABXT42_11630: F0F1 ATP synthase subunit epsilon [K02114]
- atpG (ABXT42_11640): F-type H+-transporting ATPase subunit gamma [K02115]
- ABXT42_06860: cytochrome c oxidase assembly protein [K02258]
- ctaD (ABXT42_06865): (GenBank) cytochrome c oxidase subunit I [K02274; EC 7.1.1.9]
- coxB (ABXT42_06870): (GenBank) cytochrome c oxidase subunit II [K02275; EC 7.1.1.9]
- ABXT42_06855: cytochrome c oxidase subunit 3 [K02276; EC 7.1.1.9]
- ABXT42_03385: penicillin-binding transpeptidase domain-containing protein [K03587; EC 3.4.16.4]
- mrcB (ABXT42_01460): (GenBank) penicillin-binding protein 1B [K05365; EC 2.4.99.28, 3.4.16.4]
- ABXT42_00435: penicillin-binding protein 1A [K05366; EC 2.4.99.28, 3.4.16.4]
- mrdA (ABXT42_08745): (GenBank) penicillin-binding protein 2 [K05515; EC 3.4.16.4]
- ABXT42_08685: D-alanyl-D-alanine carboxypeptidase family protein [K07258; EC 3.4.16.4]
- ABXT42_03855: 2-oxoglutarate-dependent dioxygenase [K18562; EC 1.14.20.-]
- ABXT42_07545: AGE family epimerase/isomerase [K29027; EC 5.3.1.7]
- ABXT42_03625: alpha-hydroxy acid oxidase [K29125; EC 1.1.5.15]
- ABXT42_07685: alpha-hydroxy acid oxidase [K29125; EC 1.1.5.15]

This pathway is Metabolic pathways - Candidatus Njordibacter sp. Uisw_002.
KEGG pathway njo01100

Modules complete in this genome:
- Valine/isoleucine biosynthesis, pyruvate => valine / 2-oxobutanoate => isoleucine (M00019)
- Serine biosynthesis, glycerate-3P => serine (M00020)
- Shikimate pathway, phosphoenolpyruvate + erythrose-4P => chorismate (M00022)
- Tryptophan biosynthesis, chorismate => tryptophan (M00023)
- C10-C20 isoprenoid biosynthesis, bacteria (M00364)
- C10-C20 isoprenoid biosynthesis, archaea (M00365)
- Histidine biosynthesis, PRPP => histidine (M00026)
- Ornithine biosynthesis, glutamate => ornithine (M00028)
- De novo purine biosynthesis, PRPP + glutamine => IMP (M00048)
- Adenine ribonucleotide biosynthesis, IMP => ADP,ATP (M00049)
- Guanine ribonucleotide biosynthesis, IMP => GDP,GTP (M00050)
- Pyrimidine ribonucleotide biosynthesis, UMP => UDP/UTP,CDP/CTP (M00052)
- Deoxyribonucleotide biosynthesis, ADP/GDP/CDP/UDP => dATP/dGTP/dCTP/dUTP (M00053)
- beta-Oxidation, acyl-CoA synthesis (M00086)
- CMP-KDO biosynthesis, ribulose-5P => CMP-KDO (M00063)
- C1-unit interconversion, prokaryotes (M00140)
- Succinate dehydrogenase, prokaryotes (M00149)
- Citrate cycle, first carbon oxidation, oxaloacetate => 2-oxoglutarate (M00010)
- Citrate cycle, second carbon oxidation, 2-oxoglutarate => oxaloacetate (M00011)
- Glyoxylate cycle (M00012)
- Glycolysis, core module involving three-carbon compounds (M00002)
- Gluconeogenesis, oxaloacetate => fructose-6P (M00003)
- Pentose phosphate pathway (Pentose phosphate cycle) (M00004)
- PRPP biosynthesis, ribose-5P => PRPP (M00005)
- Pentose phosphate pathway, oxidative phase, glucose-6P => ribulose-5P (M00006)
- NAD biosynthesis, aspartate => quinolinate => NAD (M00115)
- Ubiquinone biosynthesis, prokaryotes, chorismate (+ polyprenyl-PP) => ubiquinol (M00117)
- Glutathione biosynthesis, glutamate => glutathione (M00118)
- Pentose phosphate pathway, non-oxidative phase, fructose-6P => ribose-5P (M00007)
- Entner-Doudoroff pathway, glucose-6P => glyceraldehyde-3P + pyruvate (M00008)
- Proline biosynthesis, glutamate => proline (M00015)
- Lysine biosynthesis, succinyl-DAP pathway, aspartate => lysine (M00016)
- Methionine biosynthesis, aspartate => homoserine => methionine (M00017)
- Threonine biosynthesis, aspartate => homoserine => threonine (M00018)
- Coenzyme A biosynthesis, pantothenate => CoA (M00120)
- Heme biosynthesis, plants and bacteria, glutamate => heme (M00121)
- Cobalamin biosynthesis, cobyrinate a,c-diamide => cobalamin (M00122)
- Biotin biosynthesis, pimeloyl-ACP/CoA => biotin (M00123)
- Lycopene biosynthesis, geranylgeranyl-PP => lycopene (M00097)
- Cytochrome bc1 complex respiratory unit (M00151)
- Cytochrome c oxidase, prokaryotes (M00155)
- UDP-Glc biosynthesis, Glc => UDP-Glc (M00549)
- Betaine biosynthesis, choline => betaine (M00555)
- Glycine cleavage system (M00621)
- Assimilatory nitrate reduction, nitrate => ammonia (M00531)
- Sulfur oxidation, SOX system, thiosulfate => sulfate (M00595)
- Isoleucine biosynthesis, threonine => 2-oxobutanoate => isoleucine (M00570)
- F-type ATPase, prokaryotes and chloroplasts (M00157)
- Leucine biosynthesis, 2-oxoisovalerate => 2-oxoisocaproate (M00432)
- Fatty acid biosynthesis, initiation (M00082)
- Fatty acid biosynthesis, elongation (M00083)
- Pyruvate oxidation, pyruvate => acetyl-CoA (M00307)
- beta-Oxidation (M00087)
- Phosphatidylethanolamine (PE) biosynthesis, PA => PS => PE (M00093)
- Arginine biosynthesis, ornithine => arginine (M00844)
- Siroheme biosynthesis, glutamyl-tRNA => siroheme (M00846)
- dTDP-L-Rha biosynthesis, Glc-1P => dTDP-L-Rha (M00793)
- Lipoic acid biosynthesis, plants and bacteria, octanoyl-ACP => dihydrolipoyl-E2/H (M00881)
- Molybdenum cofactor biosynthesis, GTP => molybdenum cofactor (M00880)
- Pyrimidine deoxyribonucleotide biosynthesis, UDP => dTTP (M00938)
- UDP-L-FucNAc biosynthesis, UDP-GlcNAc => UDP-L-FucNAc (M00923)
- Proline degradation, proline => glutamate (M00970)
- Guanine ribonucleotide degradation, GMP => Urate (M00959)
- UDP-GlcNAc biosynthesis, prokaryotes, Fru-6P => UDP-GlcNAc (M00909)
- Adenine ribonucleotide degradation, AMP => Urate (M00958)
- UDP-MurNAc biosynthesis, Fru-6P => UDP-MurNAc (M00995)
- GDP-L-Fuc biosynthesis, GDP-Man => GDP-L-Fuc (M01016)
- PreQ1 biosynthesis, GTP => 7-Aminomethyl-7-deazaguanine (M00988)
- UDP-GlcA/GalA biosynthesis, UDP-Glc => UDP-GlcA => UDP-GalA (M00999)
- Methylcitrate cycle (M00982)
